Lactobacillus crispatus 2029 (Tjmoutinho/Lactobacillus): Sphingolipid metabolism
Organism: Lactobacillus crispatus 2029
4 reactions and 5 genes.
The model file names no subsystems; reactions are grouped by the subsystem or pathway that their identifiers have in BiGG, VMH, KEGG or MetaCyc, so a group may be only a fragment of its pathway.

1. beta-D-Galactosyl-1,4-beta-D-glucosylceramide galactohydrolase (rxn11567_c), EC 3.2.1.23
   H2O + LacCer <-> Galactose + Glucocerebroside  (cytosol)
   Genes: 1381118_._3_._peg_._1141 or 1381118_._3_._peg_._1142 or 1381118_._3_._peg_._1143

2. beta-D-Galactosyl-1,4-beta-D-glucosylceramide galactohydrolase (rxn02409_c), EC 3.2.1.23
   H2O + LacCer <-> beta D-Galactose + Glucocerebroside  (cytosol)
   Genes: 1381118_._3_._peg_._1141 or 1381118_._3_._peg_._1142 or 1381118_._3_._peg_._1143

3. Sphingomyelin cholinephosphohydrolase (rxn01844_c), EC 3.1.4.12
   H2O + Sphingomyelin <-> H+ + Ceramide + Phosphocholine  (cytosol)
   Genes: 1381118_._3_._peg_._2455

4. Acylneuraminyl hydrolase (rxn02821_c), EC 3.2.1.18
   Neu5Ac + Cerebroside <-> H2O + GM4  (cytosol)
   Genes: 1381118_._3_._peg_._1178

Genes: 1381118_._3_._peg_._1141, 1381118_._3_._peg_._1142, 1381118_._3_._peg_._1143, 1381118_._3_._peg_._2455, 1381118_._3_._peg_._1178